400673.7 (emmamglass/PATHGENN): Riboflavin metabolism
Organism: Legionella pneumophila str. Corby
9 reactions and 11 genes.
The model file names no subsystems; reactions are grouped by the subsystem or pathway that their identifiers have in BiGG, VMH, KEGG or MetaCyc, so a group may be only a fragment of its pathway.
Identifiers like lpc:LPC_0643 are KEGG genes, often of other species, which seem to stand in for this genome's matching genes.

1. 5-Amino-6-(5-Phosphoribitylamino)Uracil:Nadp+ 1'-Oxidoreductase, EC 1.1.1.193
   5-Amino-6--5-phosphoribitylaminouracil + NADP <=> NADPH + H+ + 5-Amino-6--5-phosphoribosylaminouracil  (cytosol)
   Genes: lpc:LPC_0643 or cmc:CMN_00925

2. GTP 7,8-8,9-dihydrolase (diphosphate-forming), EC 3.5.4.25
   3 H2O + GTP => PPi + Formate + 3 H+ + 2,5-Diamino-6-(5'-phosphoribosylamino)-4-pyrimidineone  (cytosol)
   Genes: sus:Acid_2182 or arn:CGK93_10245 or lpc:LPC_0646

3. 2,5-Diamino-6-hydroxy-4-(5-phosphoribosylamino)-pyrimidine 2-aminohydrolase, EC 3.5.4.26
   2,5-Diamino-6-(5'-phosphoribosylamino)-4-pyrimidineone + H2O + H+ => 5-Amino-6--5-phosphoribosylaminouracil + NH3  (cytosol)
   Genes: lpc:LPC_0643 or cmc:CMN_00925

4. 3,4-Dihydroxy-2-butanone 4-phosphate synthase, EC 4.1.99.12
   D-Ribulose5-phosphate => Formate + H+ + 3-4-dihydroxy-2-butanone4-phosphate  (cytosol)
   Genes: lpc:LPC_0646

5. 5-amino-6-(D-ribitylamino)uracil butanedionetransferase, EC 2.5.1.78
   4--1-D-Ribitylamino-5-aminouracil + 3-4-dihydroxy-2-butanone4-phosphate => 6-7-Dimethyl-8--1-D-ribityllumazine + 2 H2O + Phosphate + H+  (cytosol)
   Genes: lpn:lpg1180

6. 6,7-Dimethyl-8-(1-D-ribityl)lumazine:6,7-dimethyl-8-(1-D-ribityl), EC 2.5.1.9
   H+ + 2 6-7-Dimethyl-8--1-D-ribityllumazine => Riboflavin + 4--1-D-Ribitylamino-5-aminouracil  (cytosol)
   Genes: lpc:LPC_0645

7. ATP:riboflavin 5'-phosphotransferase, EC 2.7.1.26
   Riboflavin + ATP <=> ADP + FMN  (cytosol)
   Genes: lpp:lpp0998 or sbr:SY1_23010

8. ATP:FMN adenylyltransferase, EC 2.7.7.2
   ATP + FMN => PPi + FAD  (cytosol)
   Genes: lpp:lpp0998 or sbr:SY1_23010

9. Fmn Hydrolase, EC 3.1.3.-, 3.1.3.102, 3.1.3.2
   H2O + FMN => Phosphate + H+ + Riboflavin  (cytosol)
   Genes: frm:BBG19_0013 or hsw:Hsw_0070